mevalonate pathway III (archaea) in Nostoc punctiforme
Subsystem of Nostoc-punctiforme (paromita98/RECONSTRUCTION-OF-GENOME-SCALE-METABOLIC-MODEL), a genome-scale metabolic model of Nostoc punctiforme. It holds 4 reactions and 1 gene.

reaction | equation | compartment | EC | gene rule | PMID
Acetyl-CoA:acetyl-CoA C-acetyltransferase | 2 Acetyl-CoA ⇌ CoA + Acetoacetyl-CoA | cytosol | 2.3.1.16, 2.3.1.9 | - | -
Isopentenyl-diphosphate delta3-delta2-isomerase | Isopentenyldiphosphate ⇌ DMAPP | cytosol | 5.3.3.2 | NC_010628_1_1497509_1496541 | -
butanoyl-CoA:acetyl-CoA C-butanoyltransferase | Acetyl-CoA + Butyryl-CoA ⇌ CoA + 3-Oxohexanoyl-CoA | cytosol | 2.3.1.16 | - | -
Isopentenyl phosphate isomerase | Isopentenyl phosphate ⇌ DMAP | cytosol | 5.3.3.2 | NC_010628_1_1497509_1496541 | -